Flavonoid, isoflavonoid, and polyphenol metabolism in Escherichia coli DEC15D
Subsystem of AGORA2 Escherichia coli DEC15D, a genome-scale metabolic model of Escherichia coli DEC15D, version 2.01. It holds 23 reactions and 21 genes.

reaction | equation | compartment | EC | gene rule | PMID
AMZMT: S-Adenosyl-L-methionine:zymosterol C-methyltransferase | S-Adenosyl-L-methionine + zymosterol <=> S-Adenosyl-L-homocysteine + Fecosterol + proton | cytosol | - | BE35_RS09405 or WP_000816232.1 | -
CARTNLMT: S-Adenosyl-L-methionine: Cycloartenol Methyltransferase | S-Adenosyl-L-methionine + Cycloartenol <=> 24-Methylenecycloartanol + S-Adenosyl-L-homocysteine + proton | cytosol | - | BE35_RS09405 or WP_000816232.1 | -
CCLYSMT: S-Adenosyl-L-methionine:cytochrome-c-L-lysine N6-methyltransferase | Protein N6,N6-dimethyl-L-lysine + S-Adenosyl-L-methionine <=> Protein N6,N6,N6-trimethyl-L-lysine + S-Adenosyl-L-homocysteine | cytosol | - | BE35_RS12365 | -
CLYSMT: S-Adenosyl-L-methionine:calmodulin-L-lysine N6-methyltransferase | S-Adenosyl-L-methionine + Calmodulin L-lysine <=> S-Adenosyl-L-homocysteine + Calmodulin N6-methyl-L-lysine + proton | cytosol | - | BE35_RS12365 | -
MDHHTMT: S-adenosyl-L-methionine:16-methoxy-2,3-dihydro-3-hydroxytabersonine N-methyltransferase | 16-Methoxy-2,3-dihydro-3-hydroxytabersonine + S-Adenosyl-L-methionine <=> S-Adenosyl-L-homocysteine + Deacetoxyvindoline + proton | cytosol | - | BE35_RS00345 or WP_000805455.1 | -
SMTHFMT: S-Adenosyl-L-methionine:5,7,4-trihydroxyflavone 4-O-methyltransferase | S-Adenosyl-L-methionine + Apigenin <=> Acacetin + S-Adenosyl-L-homocysteine + proton | cytosol | - | WP_000098911.1 or BE35_RS15575 | -
HCCOAHCLT: hydroxycinnamoyl-CoA:anthocyanidin 3,5-diglucoside 5-O-glucoside-6-O-hydroxycinnamoyltransferase | Caffeoyl-CoA + Pelargonidin 3,5-di-beta-D-glucoside <=> Coenzyme A + proton + Pelargonidin 3-glucoside 5-caffeoylglucoside | cytosol | - | BE35_RS04630 | -
HCCOAHCMLT: hydroxycinnamoyl-CoA:anthocyanidin 3,5-diglucoside 5-O-glucoside-6-O-hydroxycinnamoyltransferase | Caffeoyl-CoA + Delphinidin 3,5-diglucoside <=> Coenzyme A + Delphinidin 3-glucoside 5-caffoyl-glucoside + proton | cytosol | - | BE35_RS04630 | -
HCCOAHCT: hydroxycinnamoyl-CoA:anthocyanidin 3,5-diglucoside 5-O-glucoside-6-O-hydroxycinnamoyltransferase | 4-coumaroyl-CoA(4-) + Pelargonidin 3,5-di-beta-D-glucoside <=> Pelargonidin 3-O-beta-D-glucoside 5-O-(6-coumaroyl-beta-D-glucoside) + Coenzyme A | cytosol | - | BE35_RS04630 | -
HCLCOAHCT: hydroxycinnamoyl-CoA:anthocyanidin 3,5-diglucoside 5-O-glucoside-6-O-hydroxycinnamoyltransferase | 4-coumaroyl-CoA(4-) + Delphinidin 3,5-diglucoside <=> Delphinidin 3-O-beta-D-glucoside 5-O-(6-coumaroyl-beta-D-glucoside) + Coenzyme A | cytosol | - | BE35_RS04630 | -
HCMLCOAHCLT: hydroxycinnamoyl-CoA:anthocyanidin 3,5-diglucoside 5-O-glucoside-6-O-hydroxycinnamoyltransferase | Caffeoyl-CoA + Cyanin <=> Cyanidin 3-glucoside 5-caffeoylglucoside + Coenzyme A + proton | cytosol | - | BE35_RS04630 | -
HCMLCOAHCT: hydroxycinnamoyl-CoA:anthocyanidin 3,5-diglucoside 5-O-glucoside-6-O-hydroxycinnamoyltransferase | 4-coumaroyl-CoA(4-) + Cyanin <=> Cyanidin 3-O-beta-D-glucoside 5-O-(6-coumaroyl-beta-D-glucoside) + Coenzyme A | cytosol | - | BE35_RS04630 | -
KVTNHHL: Kievitone-hydrate hydro-lyase | Kievitone hydrate <=> Water + Kievitone | cytosol | - | BE35_RS17420 | -
MBFRLAAH: 4-Methylumbelliferyl-acetate acylhydrolase | 4-Methylumbelliferyl acetate + Water <=> Acetate + proton + Hymecromone | cytosol | - | WP_000801846.1 or BE35_RS22375 | -
MCOAMT: Malonyl-CoA:anthranilate N-malonyltransferase | anthranilate + Malonyl-CoA <=> Coenzyme A + N-Malonylanthranilate | cytosol | - | WP_001186650.1 or BE35_RS00205 | -
MNDLTOR: (R)-mandelate:NAD+ 2-oxidoreductase | Nicotinamide adenine dinucleotide + (R)-Mandelate <=> Benzoylformate + proton + Nicotinamide adenine dinucleotide - reduced | cytosol | - | BE35_RS06395 or WP_001289165.1 or WP_000799956.1 | -
QRCTNOR: quercetin:oxygen 2,3-oxidoreductase (decyclizing) | O2 + Quercetin <=> 2-Protocatechoylphloroglucinolcarboxylate + carbon monoxide | cytosol | - | WP_000639811.1 | -
RCTRNLOR: (R)-(+)-Citronellal:NAD+ Oxidoreductase | Water + Nicotinamide adenine dinucleotide + (R)-(+)-Citronellal <=> Citronellate + 2 proton + Nicotinamide adenine dinucleotide - reduced | cytosol | - | BE35_RS06395 or WP_001289165.1 or WP_000799956.1 | -
SCTRNLOR: (S)-(-)-Citronellal:NAD+ Oxidoreductase | Water + Nicotinamide adenine dinucleotide + (S)-3,7-Dimethyloct-6-enal <=> Citronellate + 2 proton + Nicotinamide adenine dinucleotide - reduced | cytosol | - | WP_001289165.1 or BE35_RS06395 or WP_000799956.1 | -
TMCOR: thiomorpholine-3-carboxylate:NADP+ 5,6-oxidoreductase | Nicotinamide adenine dinucleotide phosphate + Thiomorpholine 3-carboxylate <=> 3,4-Dehydrothiomorpholine-3-carboxylate + proton + Nicotinamide adenine dinucleotide phosphate - reduced | cytosol | - | BE35_RS19870 or WP_001028095.1 | -
TMRPNCOR: thiomorpholine-3-carboxylate:NAD+ 5,6-oxidoreductase | Nicotinamide adenine dinucleotide + Thiomorpholine 3-carboxylate <=> 3,4-Dehydrothiomorpholine-3-carboxylate + proton + Nicotinamide adenine dinucleotide - reduced | cytosol | - | WP_001028095.1 or BE35_RS19870 | -
VXNTHNNI: violaxanthin-neoxanthin isomerase (epoxide-opening) | Violaxanthin <=> Neoxanthin | cytosol | - | BE35_RS21135 or BE35_RS01020 | -
VXTHNNXI: violaxanthin-neoxanthin isomerase (epoxide-opening) | 9-cis-Neoxanthin <=> 9-cis-Violaxanthin | cytosol | - | BE35_RS21135 or BE35_RS01020 | -